One subsystem of GCA_051201525.1 (dienerlab/2026_strain_course), a genome-scale metabolic model of an organism or community that the file does not name: 10 reactions and 9 genes.

1. glutamate racemase, EC 5.1.1.3
   L-Glutamate <-> D-Glutamate  (cytosol)
   Genes: CP170812_1_2109
   KEGG R00260; MetaNetX MNXR100288

2. UDP-N-acetylmuramoyl-L-alanine:D-glutamate ligase(ADP-forming), EC 6.3.2.9
   ATP + D-Glutamate + UDP-N-acetylmuramoyl-L-alanine -> Phosphate + H+ + ADP + UDP-N-acetylmuramoyl-L-alanyl-D-glutamate  (cytosol)
   Genes: CP170812_1_1165
   KEGG R02783; MetaNetX MNXR105038

3. UDP-N-acetylmuramoyl-L-alanyl-D-glutamate:(L)-meso-2,6-diaminoheptanedioate gamma-ligase (ADP-forming), EC 6.3.2.13
   ATP + meso-2,6-Diaminopimelate + UDP-N-acetylmuramoyl-L-alanyl-D-glutamate -> Phosphate + H+ + ADP + UDP-N-acetylmuramoyl-L-alanyl-D-gamma-glutamyl-meso-2-6-diaminopimelate  (cytosol)
   Genes: CP170812_1_2671
   KEGG R02788; MetaNetX MNXR107722

4. UDP-N-acetylmuramoyl-L-alanyl-D-glutamyl-meso-2,6-diaminoheptanedioate:D-alanyl-D-alanine ligase(ADP-forming), EC 6.3.2.10
   ATP + Ala-Ala + UDP-N-acetylmuramoyl-L-alanyl-D-gamma-glutamyl-meso-2-6-diaminopimelate -> Phosphate + H+ + ADP + UDP-N-acetylmuramoyl-L-alanyl-D-glutamyl-6-carboxy-L-lysyl-D-alanyl- D-alanine  (cytosol)
   Genes: CP170812_1_2676
   KEGG R04617; MetaNetX MNXR109004

5. Phosphoenolpyruvate:UDP-N-acetyl-D-glucosamine 1-carboxyvinyl-transferase, EC 2.5.1.7
   Phosphoenolpyruvate + UDP-N-acetylglucosamine -> Phosphate + UDP-N-acetylglucosamine enolpyruvate  (cytosol)
   Genes: CP170812_1_1429 or CP170812_1_2163
   KEGG R00660; MetaNetX MNXR105032

6. UDP-N-acetylmuramate:NADP+ oxidoreductase, EC 1.3.1.98
   H+ + NADH + UDP-N-acetylglucosamine enolpyruvate -> NAD + UDP-MurNAc  (cytosol)
   Genes: CP170812_1_1733
   MetaNetX MNXR108012

7. UDP-N-acetylmuramate:L-alanine ligase (ADP-forming), EC 6.3.2.8
   ATP + L-Alanine + UDP-MurNAc -> Phosphate + H+ + ADP + UDP-N-acetylmuramoyl-L-alanine  (cytosol)
   Genes: CP170812_1_2918
   MetaNetX MNXR105039

8. UDP-N-acetylmuramate:NADP+ oxidoreductase, EC 1.3.1.98
   H+ + NADPH + UDP-N-acetylglucosamine enolpyruvate -> NADP + UDP-MurNAc  (cytosol)
   Genes: CP170812_1_1733
   MetaNetX MNXR105041

9. D-AlanineD-Alanine ligase (ADP-forming), EC 6.3.2.4
   ATP + 2 D-Alanine -> Phosphate + H+ + ADP + Ala-Ala  (cytosol)
   Genes: CP170812_1_2108
   KEGG R01150; MetaNetX MNXR95678

10. UDP-N-acetylmuramoyl-L-alanyl-D-glutamyl-L-lysine:alanyl-D-alanine ligase (ADP-forming), EC 6.3.2.10
   ATP + Ala-Ala + UDP-N-acetylmuramoyl-L-alanyl-D-glutamyl-L-lysine -> Phosphate + H+ + ADP + UDP-N-acetylmuramoyl-L-alanyl-D-glutamyl-L-lysyl-D-alanyl-D-alanine  (cytosol)
   Genes: CP170812_1_2676

Subsystem: UDP-N-acetylmuramoyl-pentapeptide biosynthesis I (meso-diaminopimelate containing)